One subsystem of Path2Models BMID000000141545, a genome-scale metabolic model of Bacteroides fragilis (strain 638R): 29 reactions and 45 genes.
The model assigns no subsystems; reactions are grouped by the KEGG pathway of their KEGG reaction, so a group may be only a fragment of its pathway. Arrows are two-way because the pipeline did not curate directions.

reaction | equation | compartment | EC | gene rule | PMID
ATP:L-aspartate 4-phosphotransferase | ATP + L-aspartate(1-) ⇌ 4-phosphonato-L-aspartic acid(2-) + ADP | intracellular | 2.7.2.4 | BF638R_0573 or BF638R_0605 or BF638R_2894 or MetaCyc_GHND_553_MONOMER or MetaCyc_GHND_2807_MONOMER | -
L-Aspartate-4-semialdehyde:NADP+ oxidoreductase (phosphorylating) | H(+) + 4-phosphonato-L-aspartic acid(2-) + NADPH ⇌ L-aspartate 4-semialdehyde + NADP(+) + phosphate | intracellular | 1.2.1.11 | BF638R_0450 or MetaCyc_GHND_432_MONOMER | -
L-Homoserine:NAD+ oxidoreductase | H(+) + NADH(2-) + L-aspartate 4-semialdehyde ⇌ L-homoserine zwitterion + NAD(+) | intracellular | 1.1.1.3 | BF638R_0605 | -
L-homoserine:NADP+ oxidoreductase | H(+) + L-aspartate 4-semialdehyde + NADPH ⇌ L-homoserine zwitterion + NADP(+) | intracellular | 1.1.1.3 | BF638R_0605 | -
ATP:L-homoserine O-phosphotransferase | H(+) + O-phosphonato-L-homoserine(2-) + ADP ⇌ ATP + L-homoserine zwitterion | intracellular | 2.7.1.39 | - | -
3-Phospho-D-glycerate:NAD+ 2-oxidoreductase | H(+) + NADH(2-) + 3-phospho-hydroxypyruvate ⇌ 3-phospho-D-glycerate + NAD(+) | intracellular | 1.1.1.95 | BF638R_2144 or MetaCyc_GHND_2066_MONOMER | -
2-Phospho-D-glycerate 2,3-phosphomutase | 3-phospho-D-glycerate ⇌ 2-phospho-D-glycerate | intracellular | 5.4.2.1, 5.4.2.4 | BF638R_0293 or BF638R_0606 or BF638R_2333 or BF638R_3117 or MetaCyc_GHND_278_MONOMER or MetaCyc_GHND_585_MONOMER or MetaCyc_GHND_3020_MONOMER | -
ATP:(R)-glycerate 2-phosphotransferase | H(+) + 2-phospho-D-glycerate + ADP ⇌ D-glycerate + ATP | intracellular | 2.7.1.165, 2.7.1.31 | - | -
D-Glycerate:NAD+ 2-oxidoreductase | H(+) + NADH(2-) + 3-hydroxypyruvate ⇌ D-glycerate + NAD(+) | intracellular | 1.1.1.26, 1.1.1.29, 1.1.1.79, 1.1.1.81 | MetaCyc_GHND_1843_MONOMER | -
dihydrolipoylprotein:NAD+ oxidoreductase | H(+) + NADH(2-) + lipoylprotein ⇌ dihydrolipoylprotein + NAD(+) | intracellular | 1.8.1.4 | BF638R_0023 or BF638R_1634 | -
S-aminomethyldihydrolipoylprotein:(6S)-tetrahydrofolate aminomethyltransferase (ammonia-forming) | NH4(+) + dihydrolipoylprotein + (6R)-5,10-methylenetetrahydrofolate ⇌ (6S)-5,6,7,8-tetrahydrofolate + S(8)-aminomethyldihydrolipoylprotein | intracellular | 2.1.2.10 | BF638R_1305 or BF638R_2316 | -
glycine:lipoylprotein oxidoreductase (decarboxylating and acceptor-aminomethylating) | CO(2) + S(8)-aminomethyldihydrolipoylprotein ⇌ glycine + lipoylprotein | intracellular | 1.4.4.2 | BF638R_2150 | -
L-Allothreonine acetaldehyde-lyase | glycine + acetaldehyde ⇌ L-allothreonine zwitterion | intracellular | 4.1.2.48, 4.1.2.49, 4.1.2.5 | BF638R_3240 | -
5,10-Methylenetetrahydrofolate:glycine hydroxymethyltransferase | (6R)-5,10-methylenetetrahydrofolate + H2O + glycine ⇌ L-serine + (6S)-5,6,7,8-tetrahydrofolate | intracellular | 2.1.2.1 | BF638R_2316 or BF638R_1305 or MetaCyc_GHND_2235_MONOMER | -
O-phospho-L-serine phosphohydrolase | H2O + O-phospho-L-serine ⇌ L-serine + phosphate | intracellular | 3.1.3.2, 3.1.3.26, 3.1.3.3, 3.1.3.8 | BF638R_2401 or MetaCyc_GHND_2319_MONOMER | -
L-serine ammonia-lyase | NH4(+) + pyruvate ⇌ L-serine | intracellular | 4.2.1.13, 4.3.1.15, 4.3.1.17, 4.3.1.19 | BF638R_1283 or MetaCyc_GHND_1226_MONOMER | -
CDP-diacylglycerol:L-serine 3-phosphatidyltransferase | H(+) + CMP + 3-sn-phosphatidyl-L-serine ⇌ a CDP-diacylglycerol + L-serine | intracellular | 2.7.8.8 | BF638R_0681 or MetaCyc_GHND_657_MONOMER | -
L-serine hydro-lyase [adding 1-C-(indol-3-yl)glycerol 3-phosphate; L-tryptophan and glyceraldehyde-3-phosphate-forming] | H2O + D-glyceraldehyde 3-phosphate + L-tryptophan zwitterion ⇌ L-serine + (1S,2R)-1-C-(indol-3-yl)glycerol 3-phosphate(2-) | intracellular | 4.2.1.20 | BF638R_1259 or BF638R_2678 or BF638R_2684 or MetaCyc_GHND_2599_MONOMER or MetaCyc_GHND_2605_MONOMER | -
L-Serine:glyoxylate aminotransferase | L-serine + glyoxylate ⇌ glycine + 3-hydroxypyruvate | intracellular | 2.6.1.45 | BF638R_2316 | -
L-threonine acetaldehyde-lyase (glycine-forming) | glycine + acetaldehyde ⇌ L-threonine zwitterion | intracellular | 4.1.2.48, 4.1.2.5 | BF638R_3240 | -
O-phospho-L-homoserine phosphate-lyase (adding water;L-threonine-forming) | O-phosphonato-L-homoserine(2-) + H2O ⇌ L-threonine zwitterion + phosphate | intracellular | 4.2.3.1, 4.2.99.2 | BF638R_0607 or MetaCyc_GHND_586_MONOMER | -
L-threonine ammonia-lyase (2-oxobutanoate-forming) | NH4(+) + 2-oxobutanoate ⇌ L-threonine zwitterion | intracellular | 4.3.1.19 | MetaCyc_GHND_1226_MONOMER | -
L-threonine:NAD+ oxidoreductase | 2 H(+) + NADH(2-) + L-2-amino-3-oxobutanoate ⇌ L-threonine zwitterion + NAD(+) | intracellular | 1.1.1.103 | - | -
Acetyl-CoA:glycine C-acetyltransferase | H(+) + CoA + L-2-amino-3-oxobutanoate ⇌ acetyl-CoA(4-) + glycine | intracellular | 2.3.1.29, 2.3.1.37 | BF638R_1996 or BF638R_2873 or MetaCyc_GHND_2788_MONOMER | -
L-serine hydro-lyase (adding homocysteine; L-cystathionine-forming) | H2O + L-cystathionine dizwitterion ⇌ homocysteine zwitterion + L-serine | intracellular | 4.2.1.22 | MetaCyc_GHND_3183_MONOMER or MetaCyc_GHND_4398_MONOMER | -
Trimethylaminoacetate:L-homosysteine S-methyltransferase | homocysteine zwitterion + betaine ⇌ N,N-dimethylglycine zwitterion + L-methionine zwitterion | intracellular | 2.1.1.5 | BF638R_3046 | -
3-Phosphoserine:2-oxoglutarate aminotransferase | 2-oxoglutarate + O-phospho-L-serine ⇌ 3-phospho-hydroxypyruvate + L-glutamate | intracellular | 2.6.1.52 | BF638R_2143 or MetaCyc_GHND_2065_MONOMER | -
L-cystathionine cysteine-lyase (deaminating; 2-oxobutanoate-forming) | H2O + L-cystathionine dizwitterion ⇌ NH4(+) + 2-oxobutanoate + L-cysteine zwitterion | intracellular | 4.4.1.1 | - | -
aminoacetone:oxygen oxidoreductase(deaminating) | NH4(+) + hydrogen peroxide + methylglyoxal ⇌ ammonioacetone + H2O + dioxygen | intracellular | 1.4.3.21, 1.4.3.4 | - | -

Subsystem: Glycine, serine and threonine metabolism